Path2Models BMID000000140995: Starch and sucrose metabolism
Organism: Caldicellulosiruptor bescii (strain ATCC BAA-1888 / DSM 6725 / Z-1320)
20 reactions and 26 genes.
The model assigns no subsystems; reactions are grouped by the KEGG pathway of their KEGG reaction, so a group may be only a fragment of its pathway. Arrows are two-way because the pipeline did not curate directions.

reaction | equation | compartment | EC | gene rule | PMID
MNXR35757_i: alpha-D-Glucose 6-phosphate ketol-isomerase | beta-D-fructofuranose 6-phosphate(2-) <=> alpha-D-glucose 6-phosphate(2-) | intracellular | 5.3.1.9 | ATHE_RS03085 [Athe_0619] | -
MNXR14890_i: ATP:alpha-D-glucose 6-phosphotransferase | H(+) + alpha-D-glucose 6-phosphate(2-) + ADP <=> ATP + alpha-D-glucose | intracellular | 2.7.1.1, 2.7.1.2 | ATHE_RS02735 [Athe_0552] | -
MNXR59493_i: D-Glucoside glucohydrolase | H2O + D-glucoside <=> a primary alcohol + alpha-D-glucose | intracellular | 3.2.1.21 | ATHE_RS02260 [Athe_0458] or ATHE_RS11855 [Athe_2354] | -
MNXR59258_i: beta-D-glucuronoside glucuronosohydrolase | acceptor beta-D-glucuronoside + H2O <=> D-glucopyranuronate + a primary alcohol | intracellular | 3.2.1.31 | uidA [Athe_2086] | -
MNXR14893_i: 1,4-alpha-D-Glucan glucohydrolase | starch + H2O <=> starch + alpha-D-glucose | intracellular | 3.2.1.10, 3.2.1.3 | ATHE_RS00810 [Athe_0165] | -
MNXR59322_i: 1,4-alpha-D-Glucan:1,4-alpha-D-glucan 6-alpha-D-(1,4-alpha-D-glucano)-transferase | linear maltodextrin <=> starch | intracellular | 2.4.1.18 | glgB [Athe_0558] | -
MNXR59323_i: 1,4-alpha-D-Glucan:orthophosphate alpha-D-glucosyltransferase | linear maltodextrin + alpha-D-glucose 1-phosphate(2-) <=> starch + phosphate | intracellular | 2.4.1.1 | ATHE_RS02745 [Athe_0554] or glgP [Athe_2576] | -
MNXR58100_i: Isomaltose 6-alpha-D-glucanohydrolase | H2O + isomaltose <=> D-glucopyranose + alpha-D-glucose | intracellular | 3.2.1.10, 3.2.1.21 | ATHE_RS00810 [Athe_0165] | -
MNXR14892_i: alpha-D-Glucose 6-phosphate phosphohydrolase | H2O + alpha-D-glucose 6-phosphate(2-) <=> phosphate + alpha-D-glucose | intracellular | 3.1.3.9 | ATHE_RS02735 [Athe_0552] | -
MNXR34277_i: alpha-D-Glucose 1-phosphate 1,6-phosphomutase | alpha-D-glucose 6-phosphate(2-) <=> alpha-D-glucose 1-phosphate(2-) | intracellular | 5.4.2.10, 5.4.2.2, 5.4.2.5, 5.4.2.6, 5.4.2.8 | MetaCyc_GH8H_1791_MONOMER | -
MNXR37123_i: UTP:alpha-D-glucose-1-phosphate uridylyltransferase | H(+) + diphosphate(3-) + UDP-D-glucose(2-) <=> H(+) + UTP (3-) + alpha-D-glucose 1-phosphate(2-) | intracellular | 2.7.7.9 | galU [Athe_1151] or MetaCyc_GH8H_1170_MONOMER | -
MNXR33815_i: ATP:alpha-D-glucose-1-phosphate adenylyltransferase | H(+) + ATP + alpha-D-glucose 1-phosphate(2-) <=> diphosphate(3-) + ADP-D-glucose | intracellular | 2.7.7.27 | glgD [Athe_0556] or ATHE_RS02760 [Athe_0557] or MetaCyc_GH8H_568_MONOMER or MetaCyc_GH8H_567_MONOMER | -
MNXR59368_i: ADP-glucose:1,4-alpha-D-glucan 4-alpha-D-glucosyltransferase | linear maltodextrin + ADP <=> ADP-D-glucose + linear maltodextrin | intracellular | 2.4.1.21 | glgA [Athe_0555] | -
MNXR35952_i: ATP:D-fructose 6-phosphotransferase | H(+) + ADP + beta-D-fructofuranose 6-phosphate(2-) <=> beta-D-fructofuranose + ATP | intracellular | 2.7.1.1, 2.7.1.4 | ATHE_RS10640 [Athe_2118] or MetaCyc_GH8H_2161_MONOMER | -
MNXR6562_i: beta-D-Glucose 1-phosphate 1,6-phosphomutase | beta-D-glucose 1-phosphate(2-) <=> beta-D-glucose 6-phosphate(2-) | intracellular | 5.4.2.6 | ATHE_RS01955 [Athe_0397] or MetaCyc_GH8H_404_MONOMER | -
MNXR24865_i: UDP-glucose:NAD+ 6-oxidoreductase | H2O + UDP-D-glucose(2-) + 2 NAD(+) <=> 3 H(+) + 2 NADH(2-) + UDP-alpha-D-glucuronate(3-) | intracellular | 1.1.1.22 | MetaCyc_GH8H_1257_MONOMER or MetaCyc_GH8H_1857_MONOMER | -
MNXR35780_i: 1,4-beta-D-Glucan glucohydrolase | H2O + Cellulose <=> beta-D-glucose + Cellulose | intracellular | 3.2.1.21 | ATHE_RS02260 [Athe_0458] or ATHE_RS11855 [Athe_2354] | -
MNXR14507_i: cellobiose glucohydrolase | H2O + cellobiose <=> 2 beta-D-glucose | intracellular | 3.2.1.21 | ATHE_RS02260 [Athe_0458] or ATHE_RS11855 [Athe_2354] | -
MNXR35779_i: 1,4-(1,3;1,4)-beta-D-Glucan 4-glucanohydrolase | H2O + Cellulose <=> cellobiose + Cellulose | intracellular | 3.2.1.4, 3.2.1.91 | ATHE_RS02950 [Athe_0594] or ATHE_RS14305 [Athe_1865] | -
MNXR14817_i: D-xylose xylohydrolase | H2O + 1,4-beta-D-Xylan <=> D-xylose + 1,4-beta-D-Xylan | intracellular | 3.2.1.37 | ATHE_RS00905 [Athe_0184] | -